# Fatty acid metabolism - Chlamydia psittaci Mat116
KEGG pathway cpsa01212
Organism: Chlamydia psittaci Mat116 (Prokaryotes > Bacteria > Chlamydiota > Chlamydia)
Projected from a reference pathway through KEGG orthologs, so not all of it need apply to this organism.
Class: Pathway map

Fatty acid biosynthesis, elongation (module M00083, complete in this genome)
1) Acetyl-[acyl-carrier protein] + Malonyl-[acyl-carrier protein] => Acetoacetyl-[acp]. Acetyl-[acyl-carrier protein] + Malonyl-[acyl-carrier protein] <=> Acetoacetyl-[acp] + CO2 + Acyl-carrier protein (R04355, EC 2.3.1.179). Catalysed by 3-oxoacyl-[acyl-carrier-protein] synthase II: AO9_04375.
2) Acetoacetyl-[acp] => (3R)-3-Hydroxybutanoyl-[acyl-carrier protein]. (3R)-3-Hydroxybutanoyl-[acyl-carrier protein] + NADP+ <=> Acetoacetyl-[acp] + NADPH + H+ (R04533, EC 1.1.1.100). Catalysed by 3-oxoacyl-[acyl-carrier protein] reductase: fabG (AO9_02550), AO9_03675.
3) (3R)-3-Hydroxybutanoyl-[acyl-carrier protein] => But-2-enoyl-[acyl-carrier protein]. (3R)-3-Hydroxybutanoyl-[acyl-carrier protein] <=> But-2-enoyl-[acyl-carrier protein] + H2O (R04428, EC 4.2.1.59). Catalysed by 3-hydroxyacyl-[acyl-carrier-protein] dehydratase: fabZ (AO9_00465).
4) But-2-enoyl-[acyl-carrier protein] => Butyryl-[acp]. Butyryl-[acp] + NAD+ <=> But-2-enoyl-[acyl-carrier protein] + NADH + H+ (R04429, EC 1.3.1.9). Catalysed by enoyl-[acyl-carrier protein] reductase I: AO9_02015. Alternatively: Butyryl-[acp] + NADP+ <=> But-2-enoyl-[acyl-carrier protein] + NADPH + H+ (R04430, EC 1.3.1.10). Catalysed by enoyl-[acyl-carrier protein] reductase I: AO9_02015.
5) Butyryl-[acp] + Malonyl-[acyl-carrier protein] => 3-Oxohexanoyl-[acp]. Butyryl-[acp] + Malonyl-[acyl-carrier protein] <=> 3-Oxohexanoyl-[acp] + CO2 + Acyl-carrier protein (R04952, EC 2.3.1.179). Catalysed by 3-oxoacyl-[acyl-carrier-protein] synthase II: AO9_04375.
6) 3-Oxohexanoyl-[acp] => (3R)-3-Hydroxyhexanoyl-[acyl-carrier protein]. (3R)-3-Hydroxyhexanoyl-[acyl-carrier protein] + NADP+ <=> 3-Oxohexanoyl-[acp] + NADPH + H+ (R04953, EC 1.1.1.100). Catalysed by 3-oxoacyl-[acyl-carrier protein] reductase: fabG, AO9_03675.
7) (3R)-3-Hydroxyhexanoyl-[acyl-carrier protein] => trans-Hex-2-enoyl-[acp]. (3R)-3-Hydroxyhexanoyl-[acyl-carrier protein] <=> trans-Hex-2-enoyl-[acp] + H2O (R04954, EC 4.2.1.59). Catalysed by 3-hydroxyacyl-[acyl-carrier-protein] dehydratase: fabZ.
8) trans-Hex-2-enoyl-[acp] => Hexanoyl-[acp]. Hexanoyl-[acp] + NAD+ <=> trans-Hex-2-enoyl-[acp] + NADH + H+ (R04955, EC 1.3.1.9). Catalysed by enoyl-[acyl-carrier protein] reductase I: AO9_02015. Alternatively: Hexanoyl-[acp] + NADP+ <=> trans-Hex-2-enoyl-[acp] + NADPH + H+ (R04956, EC 1.3.1.10). Catalysed by enoyl-[acyl-carrier protein] reductase I: AO9_02015.
9) Hexanoyl-[acp] + Malonyl-[acyl-carrier protein] => 3-Oxooctanoyl-[acp]. Hexanoyl-[acp] + Malonyl-[acyl-carrier protein] <=> 3-Oxooctanoyl-[acp] + CO2 + Acyl-carrier protein (R04957, EC 2.3.1.179). Catalysed by 3-oxoacyl-[acyl-carrier-protein] synthase II: AO9_04375.
10) 3-Oxooctanoyl-[acp] => (3R)-3-Hydroxyoctanoyl-[acyl-carrier protein]. (3R)-3-Hydroxyoctanoyl-[acyl-carrier protein] + NADP+ <=> 3-Oxooctanoyl-[acp] + NADPH + H+ (R04536, EC 1.1.1.100). Catalysed by 3-oxoacyl-[acyl-carrier protein] reductase: fabG, AO9_03675.
11) (3R)-3-Hydroxyoctanoyl-[acyl-carrier protein] => trans-Oct-2-enoyl-[acp]. (3R)-3-Hydroxyoctanoyl-[acyl-carrier protein] <=> trans-Oct-2-enoyl-[acp] + H2O (R04537, EC 4.2.1.59). Catalysed by 3-hydroxyacyl-[acyl-carrier-protein] dehydratase: fabZ.
12) trans-Oct-2-enoyl-[acp] => Octanoyl-[acp]. Octanoyl-[acp] + NAD+ <=> trans-Oct-2-enoyl-[acp] + NADH + H+ (R04958, EC 1.3.1.9). Catalysed by enoyl-[acyl-carrier protein] reductase I: AO9_02015. Alternatively: Octanoyl-[acp] + NADP+ <=> trans-Oct-2-enoyl-[acp] + NADPH + H+ (R04959, EC 1.3.1.10). Catalysed by enoyl-[acyl-carrier protein] reductase I: AO9_02015.
13) Octanoyl-[acp] + Malonyl-[acyl-carrier protein] => 3-Oxodecanoyl-[acp]. Octanoyl-[acp] + Malonyl-[acyl-carrier protein] <=> 3-Oxodecanoyl-[acp] + CO2 + Acyl-carrier protein (R04960, EC 2.3.1.179). Catalysed by 3-oxoacyl-[acyl-carrier-protein] synthase II: AO9_04375.
14) 3-Oxodecanoyl-[acp] => (3R)-3-Hydroxydecanoyl-[acyl-carrier protein]. (3R)-3-Hydroxydecanoyl-[acyl-carrier protein] + NADP+ <=> 3-Oxodecanoyl-[acp] + NADPH (R04534, EC 1.1.1.100). Catalysed by 3-oxoacyl-[acyl-carrier protein] reductase: fabG, AO9_03675.
15) (3R)-3-Hydroxydecanoyl-[acyl-carrier protein] => trans-Dec-2-enoyl-[acp]. (3R)-3-Hydroxydecanoyl-[acyl-carrier protein] <=> trans-Dec-2-enoyl-[acp] + H2O (R04535, EC 4.2.1.59). Catalysed by 3-hydroxyacyl-[acyl-carrier-protein] dehydratase: fabZ.
16) trans-Dec-2-enoyl-[acp] => Decanoyl-[acp]. Decanoyl-[acp] + NAD+ <=> trans-Dec-2-enoyl-[acp] + NADH + H+ (R04961, EC 1.3.1.9). Catalysed by enoyl-[acyl-carrier protein] reductase I: AO9_02015. Alternatively: Decanoyl-[acp] + NADP+ <=> trans-Dec-2-enoyl-[acp] + NADPH + H+ (R04962, EC 1.3.1.10). Catalysed by enoyl-[acyl-carrier protein] reductase I: AO9_02015.
17) Decanoyl-[acp] + Malonyl-[acyl-carrier protein] => 3-Oxododecanoyl-[acp]. Decanoyl-[acp] + Malonyl-[acyl-carrier protein] <=> 3-Oxododecanoyl-[acp] + CO2 + Acyl-carrier protein (R04963, EC 2.3.1.179). Catalysed by 3-oxoacyl-[acyl-carrier-protein] synthase II: AO9_04375.
18) 3-Oxododecanoyl-[acp] => (3R)-3-Hydroxydodecanoyl-[acyl-carrier protein]. (3R)-3-Hydroxydodecanoyl-[acyl-carrier protein] + NADP+ <=> 3-Oxododecanoyl-[acp] + NADPH + H+ (R04964, EC 1.1.1.100). Catalysed by 3-oxoacyl-[acyl-carrier protein] reductase: fabG, AO9_03675.
19) (3R)-3-Hydroxydodecanoyl-[acyl-carrier protein] => trans-Dodec-2-enoyl-[acp]. (3R)-3-Hydroxydodecanoyl-[acyl-carrier protein] <=> trans-Dodec-2-enoyl-[acp] + H2O (R04965, EC 4.2.1.59). Catalysed by 3-hydroxyacyl-[acyl-carrier-protein] dehydratase: fabZ.
20) trans-Dodec-2-enoyl-[acp] => Dodecanoyl-[acyl-carrier protein]. Dodecanoyl-[acyl-carrier protein] + NAD+ <=> trans-Dodec-2-enoyl-[acp] + NADH + H+ (R04724, EC 1.3.1.9). Catalysed by enoyl-[acyl-carrier protein] reductase I: AO9_02015. Alternatively: Dodecanoyl-[acyl-carrier protein] + NADP+ <=> trans-Dodec-2-enoyl-[acp] + NADPH + H+ (R04725, EC 1.3.1.10). Catalysed by enoyl-[acyl-carrier protein] reductase I: AO9_02015.
21) Dodecanoyl-[acyl-carrier protein] + Malonyl-[acyl-carrier protein] => 3-Oxotetradecanoyl-[acp]. Dodecanoyl-[acyl-carrier protein] + Malonyl-[acyl-carrier protein] <=> 3-Oxotetradecanoyl-[acp] + CO2 + Acyl-carrier protein (R04726, EC 2.3.1.179). Catalysed by 3-oxoacyl-[acyl-carrier-protein] synthase II: AO9_04375.
22) 3-Oxotetradecanoyl-[acp] => (3R)-3-Hydroxytetradecanoyl-[acyl-carrier protein]. (3R)-3-Hydroxytetradecanoyl-[acyl-carrier protein] + NADP+ <=> 3-Oxotetradecanoyl-[acp] + NADPH + H+ (R04566, EC 1.1.1.100). Catalysed by 3-oxoacyl-[acyl-carrier protein] reductase: fabG, AO9_03675.
23) (3R)-3-Hydroxytetradecanoyl-[acyl-carrier protein] => trans-Tetradec-2-enoyl-[acp]. (3R)-3-Hydroxytetradecanoyl-[acyl-carrier protein] <=> trans-Tetradec-2-enoyl-[acp] + H2O (R04568, EC 4.2.1.59). Catalysed by 3-hydroxyacyl-[acyl-carrier-protein] dehydratase: fabZ.
24) trans-Tetradec-2-enoyl-[acp] => Tetradecanoyl-[acp]. Tetradecanoyl-[acp] + NAD+ <=> trans-Tetradec-2-enoyl-[acp] + NADH + H+ (R04966, EC 1.3.1.9). Catalysed by enoyl-[acyl-carrier protein] reductase I: AO9_02015. Alternatively: Tetradecanoyl-[acp] + NADP+ <=> trans-Tetradec-2-enoyl-[acp] + NADPH + H+ (R04967, EC 1.3.1.10). Catalysed by enoyl-[acyl-carrier protein] reductase I: AO9_02015.
25) Tetradecanoyl-[acp] + Malonyl-[acyl-carrier protein] => 3-Oxohexadecanoyl-[acp]. Tetradecanoyl-[acp] + Malonyl-[acyl-carrier protein] <=> 3-Oxohexadecanoyl-[acp] + CO2 + Acyl-carrier protein (R04968, EC 2.3.1.179). Catalysed by 3-oxoacyl-[acyl-carrier-protein] synthase II: AO9_04375.
26) 3-Oxohexadecanoyl-[acp] => (3R)-3-Hydroxypalmitoyl-[acyl-carrier protein]. (3R)-3-Hydroxypalmitoyl-[acyl-carrier protein] + NADP+ <=> 3-Oxohexadecanoyl-[acp] + NADPH + H+ (R04543, EC 1.1.1.100). Catalysed by 3-oxoacyl-[acyl-carrier protein] reductase: fabG, AO9_03675.
27) (3R)-3-Hydroxypalmitoyl-[acyl-carrier protein] => trans-Hexadec-2-enoyl-[acp]. (3R)-3-Hydroxypalmitoyl-[acyl-carrier protein] <=> trans-Hexadec-2-enoyl-[acp] + H2O (R04544, EC 4.2.1.59). Catalysed by 3-hydroxyacyl-[acyl-carrier-protein] dehydratase: fabZ.
28) trans-Hexadec-2-enoyl-[acp] => Hexadecanoyl-[acp]. Hexadecanoyl-[acp] + NAD+ <=> trans-Hexadec-2-enoyl-[acp] + NADH + H+ (R04969, EC 1.3.1.9). Catalysed by enoyl-[acyl-carrier protein] reductase I: AO9_02015. Alternatively: Hexadecanoyl-[acp] + NADP+ <=> trans-Hexadec-2-enoyl-[acp] + NADPH + H+ (R04970, EC 1.3.1.10). Catalysed by enoyl-[acyl-carrier protein] reductase I: AO9_02015.

Fatty acid biosynthesis, initiation (module M00082, complete in this genome)
1) Acetyl-CoA => Malonyl-CoA. ATP + Acetyl-CoA + HCO3- <=> ADP + Orthophosphate + Malonyl-CoA (R00742, EC 6.4.1.2). Catalysed by acetyl-CoA carboxylase, biotin carboxylase subunit: AO9_02885; acetyl-CoA carboxylase carboxyl transferase subunit alpha: AO9_01975; acetyl-CoA carboxylase carboxyl transferase subunit beta: AO9_01815; acetyl-CoA carboxylase biotin carboxyl carrier protein: AO9_02880.
2) Malonyl-CoA => Malonyl-[acyl-carrier protein]. Malonyl-CoA + Acyl-carrier protein <=> CoA + Malonyl-[acyl-carrier protein] (R01626, EC 2.3.1.39). Catalysed by [acyl-carrier-protein] S-malonyltransferase: AO9_02545.
3) From the substrate of step 1: Acetyl-CoA => Acetyl-[acyl-carrier protein]. Reaction R01624. No gene is listed for this step.
4) Acetyl-[acyl-carrier protein] + Malonyl-[acyl-carrier protein] => Acetoacetyl-[acp]. Reaction R04355 (AO9_04375), as in step 1 of module M00083.
- Alternative to steps 3-4: Acetyl-CoA + Malonyl-[acyl-carrier protein] => Acetoacetyl-[acp]. Acetyl-CoA + Malonyl-[acyl-carrier protein] <=> Acetoacetyl-[acp] + CoA + CO2 (R10707, EC 2.3.1.180). Catalysed by 3-oxoacyl-[acyl-carrier-protein] synthase III: AO9_02540.

Further reactions
- Hexadecanoyl-[acp] => 3-Oxostearoyl-[acp]. Hexadecanoyl-[acp] + Malonyl-[acyl-carrier protein] <=> 3-Oxostearoyl-[acp] + Acyl-carrier protein + CO2 (R07762, EC 2.3.1.179). Catalysed by 3-oxoacyl-[acyl-carrier-protein] synthase II: AO9_04375.
- 3-Oxostearoyl-[acp] => (3R)-3-Hydroxyoctadecanoyl-[acyl-carrier protein]. 3-Oxostearoyl-[acp] + NADPH + H+ <=> (3R)-3-Hydroxyoctadecanoyl-[acyl-carrier protein] + NADP+ (R07763, EC 1.1.1.100). Catalysed by 3-oxoacyl-[acyl-carrier protein] reductase: fabG, AO9_03675.
- (3R)-3-Hydroxyoctadecanoyl-[acyl-carrier protein] => (2E)-Octadecenoyl-[acp]. (3R)-3-Hydroxyoctadecanoyl-[acyl-carrier protein] <=> (2E)-Octadecenoyl-[acp] + H2O (R07764, EC 2.3.1.-, 4.2.1.-). Catalysed by 3-hydroxyacyl-[acyl-carrier-protein] dehydratase: fabZ.
- (2E)-Octadecenoyl-[acp] => Octadecanoyl-[acyl-carrier protein]. (2E)-Octadecenoyl-[acp] + NADH + H+ <=> Octadecanoyl-[acyl-carrier protein] + NAD+ (R07765, EC 1.3.1.9). Catalysed by enoyl-[acyl-carrier protein] reductase I: AO9_02015.

Modules complete in this genome
- Fatty acid biosynthesis, initiation (M00082)
- Fatty acid biosynthesis, elongation (M00083)
